ModelinRefCondition_mgdg182_9_12_c (bgoli/cbmpy-dev): Galactolipids metabolism
Organism: an organism or community that the file does not name
23 reactions.
The model file names no subsystems; reactions are grouped by the subsystem or pathway that their identifiers have in BiGG, VMH, KEGG or MetaCyc, so a group may be only a fragment of its pathway.

- H2O + 1,2-dioctadec-6-9-12-trienoyl-sn-glycerol 3-phosphate -> Phosphate + 1,2-Diacyl-sn-glycerol (dioctadec-6-9-12-trienoyl, n-C18_3) in the cytosol. Phosphatidate phosphatase (n-C18_3), no gene assigned.
- UDPgalactose + 1,2-Diacyl-sn-glycerol (dioctadec-6-9-12-trienoyl, n-C18_3) -> H+ + UDP + 1,2-Diacyl-3-beta-D-galactosyl-sn-glycerol (n-C18_3) in the cytosol. UDPgalactose_1,2-diacylglycerol 3-beta-D-galactosyltransferase (n-C18_3), no gene assigned.
- UDPgalactose + 1,2-Diacyl-3-beta-D-galactosyl-sn-glycerol (n-C18_3) -> UDP + Digalactosyl-diacylglycerol(n-C18_3) in the cytosol. digalactosyldiacylglycerol synthase (n-C18_3), no gene assigned.
- H2O + 1,2-dioctadec-9-enoyl-sn-glycerol 3-phosphate -> Phosphate + 1,2-Diacyl-sn-glycerol (dioctadec-9-enoyl, n-C18_1) in the cytosol. Phosphatidate phosphatase (n-C18_1), no gene assigned.
- UDPgalactose + 1,2-Diacyl-sn-glycerol (dioctadec-9-enoyl, n-C18_1) -> H+ + UDP + 1,2-Diacyl-3-beta-D-galactosyl-sn-glycerol (n-C18_1) in the cytosol. UDPgalactose_1,2-diacylglycerol 3-beta-D-galactosyltransferase (n-C18_1), no gene assigned.
- UDPgalactose + 1,2-Diacyl-3-beta-D-galactosyl-sn-glycerol (n-C18_1) -> UDP + Digalactosyl-diacylglycerol(n-C18_1) in the cytosol. digalactosyldiacylglycerol synthase (n-C18_1), no gene assigned.
- H2O + 1,2-dioctadec-6-9-12-15-tetraenoyl-sn-glycerol 3-phosphate -> Phosphate + 1,2-Diacyl-sn-glycerol (dioctadec-6-9-12-15-tetraenoyl, n-C18_4) in the cytosol. Phosphatidate phosphatase (n-C18_4), no gene assigned.
- UDPgalactose + 1,2-Diacyl-sn-glycerol (dioctadec-6-9-12-15-tetraenoyl, n-C18_4) -> H+ + UDP + 1,2-Diacyl-3-beta-D-galactosyl-sn-glycerol (n-C18_4) in the cytosol. UDPgalactose_1,2-diacylglycerol 3-beta-D-galactosyltransferase (n-C18_4), no gene assigned.
- UDPgalactose + 1,2-Diacyl-3-beta-D-galactosyl-sn-glycerol (n-C18_4) -> UDP + Digalactosyl-diacylglycerol(n-C18_4) in the cytosol. digalactosyldiacylglycerol synthase (n-C18_4), no gene assigned.
- H2O + 1,2-dioctadec-9-12-dienoyl-sn-glycerol 3-phosphate -> Phosphate + 1,2-Diacyl-sn-glycerol (dioctadec-9-12-dienoyl, n-C18_2) in the cytosol. Phosphatidate phosphatase (n-C18_2), no gene assigned.
- UDPgalactose + 1,2-Diacyl-sn-glycerol (dioctadec-9-12-dienoyl, n-C18_2) -> H+ + UDP + 1,2-Diacyl-3-beta-D-galactosyl-sn-glycerol (n-C18_2) in the cytosol. UDPgalactose_1,2-diacylglycerol 3-beta-D-galactosyltransferase (n-C18_2), no gene assigned.
- UDPgalactose + 1,2-Diacyl-3-beta-D-galactosyl-sn-glycerol (n-C18_2) -> UDP + Digalactosyl-diacylglycerol(n-C18_2) in the cytosol. digalactosyldiacylglycerol synthase (n-C18_2), no gene assigned.
- UDPgalactose + 1,2-Diacyl-sn-glycerol (dihexadecanoyl, n-C16_0) -> H+ + 1,2-Diacyl-3-beta-D-galactosyl-sn-glycerol (n-C16) + UDP in the cytosol. UDPgalactose_1,2-diacylglycerol 3-beta-D-galactosyltransferase (n-C16_0), no gene assigned.
- UDPgalactose + 1,2-Diacyl-3-beta-D-galactosyl-sn-glycerol (n-C16) -> Digalactosyl-diacylglycerol(n-C16) + UDP in the cytosol. digalactosyldiacylglycerol synthase (n-C16_0), no gene assigned.
- UDPgalactose + 1,2-Diacyl-sn-glycerol (dihexadec-9-enoyl, n-C16_1) -> H+ + UDP + 1,2-Diacyl-3-beta-D-galactosyl-sn-glycerol (n-C16_1) in the cytosol. UDPgalactose_1,2-diacylglycerol 3-beta-D-galactosyltransferase (n-C16_1), no gene assigned.
- UDPgalactose + 1,2-Diacyl-3-beta-D-galactosyl-sn-glycerol (n-C16_1) -> UDP + Digalactosyl-diacylglycerol(n-C16_1) in the cytosol. digalactosyldiacylglycerol synthase (n-C16_1), no gene assigned.
- UDPgalactose + 1,2-Diacyl-sn-glycerol (dioctadec-11-enoyl, n-C18_1) -> H+ + UDP + 1,2-Diacyl-3-beta-D-galactosyl-sn-glycerol (n-C18_1) in the cytosol. UDPgalactose_1,2-diacylglycerol 3-beta-D-galactosyltransferase (n-C18_1), no gene assigned.
- UDPgalactose + 1,2-Diacyl-3-beta-D-galactosyl-sn-glycerol (n-C18_1) -> UDP + Digalactosyl-diacylglycerol(n-C18_1) in the cytosol. digalactosyldiacylglycerol synthase (n-C18_1), no gene assigned.
- UDPgalactose + 1,2-Diacyl-sn-glycerol (dioctadecanoyl, n-C18_0) -> H+ + UDP + 1,2-Diacyl-3-beta-D-galactosyl-sn-glycerol (n-C18_0) in the cytosol. UDPgalactose_1,2-diacylglycerol 3-beta-D-galactosyltransferase (n-C18_0), no gene assigned.
- UDPgalactose + 1,2-Diacyl-3-beta-D-galactosyl-sn-glycerol (n-C18_0) -> UDP + Digalactosyl-diacylglycerol(n-C18_0) in the cytosol. digalactosyldiacylglycerol synthase (n-C18_0), no gene assigned.
- H2O + 1,2-dioctadec-9-12-15-trienoyl-sn-glycerol 3-phosphate -> Phosphate + 1,2-Diacyl-sn-glycerol (dioctadec-9-12-15-trienoyl, n-C18_3) in the cytosol. Phosphatidate phosphatase (n-C18_3), no gene assigned.
- UDPgalactose + 1,2-Diacyl-sn-glycerol (dioctadec-9-12-15-trienoyl, n-C18_3) -> H+ + UDP + 1,2-Diacyl-3-beta-D-galactosyl-sn-glycerol (n-C18_3) in the cytosol. UDPgalactose_1,2-diacylglycerol 3-beta-D-galactosyltransferase (n-C18_3), no gene assigned.
- UDPgalactose + 1,2-Diacyl-3-beta-D-galactosyl-sn-glycerol (n-C18_3) -> UDP + Digalactosyl-diacylglycerol(n-C18_3) in the cytosol. digalactosyldiacylglycerol synthase (n-C18_3), no gene assigned.